EMBL GEMs Flaviflexus massiliensis SIT4: Oxidative Phosphorylation
Organism: Flaviflexus massiliensis SIT4
18 reactions and 27 genes.
The model file names no subsystems; reactions are grouped by the subsystem or pathway that their identifiers have in BiGG, VMH, KEGG or MetaCyc, so a group may be only a fragment of its pathway.

1. Cytochrome oxidase bd (ubiquinol-8: 2 protons)
   2 H+ [cytosol] + 0.5 O2 [cytosol] + Ubiquinol-8 [cytosol] -> H2O [cytosol] + Ubiquinone-8 [cytosol] + 2 H+ [extracellular space]
   Genes: WP_054952241.1 and WP_054952242.1 and WP_054952243.1 and WP_054952244.1

2. Glycerol-3-phosphate dehydrogenase (ubiquinone-8)
   Glycerol 3-phosphate + Ubiquinone-8 -> Dihydroxyacetone phosphate + Ubiquinol-8  (cytosol)
   Genes: (WP_054952599.1 and WP_054952600.1) or (WP_054952598.1 and WP_054952599.1 and WP_054952600.1)

3. Glycerol-3-phosphate dehydrogenase (menaquinone-8)
   Glycerol 3-phosphate + Menaquinone 8 -> Dihydroxyacetone phosphate + Menaquinol 8  (cytosol)
   Genes: (WP_054952599.1 and WP_054952600.1) or (WP_054952598.1 and WP_054952599.1 and WP_054952600.1)

4. Glycerol-3-phosphate dehydrogenase (demethylmenaquinone-8), EC 1.1.99.5
   2-Demethylmenaquinone 8 + Glycerol 3-phosphate -> 2-Demethylmenaquinol 8 + Dihydroxyacetone phosphate  (cytosol)
   Genes: (WP_054952599.1 and WP_054952600.1) or (WP_054952598.1 and WP_054952599.1 and WP_054952600.1)

5. L-Lactate dehydrogenase (ubiquinone), EC 1.1.2.3
   L-Lactate + Ubiquinone-8 -> Pyruvate + Ubiquinol-8  (cytosol)
   Genes: WP_054951765.1 and WP_054951766.1 and WP_054951767.1

6. Pyruvate oxidase
   H2O + Pyruvate + Ubiquinone-8 -> Acetate + CO2 + Ubiquinol-8  (cytosol)
   Genes: WP_054951755.1

7. L-Lactate dehydrogenase (menaquinone), EC 1.1.2.3
   L-Lactate + Menaquinone 8 -> Menaquinol 8 + Pyruvate  (cytosol)
   Genes: WP_054951765.1 and WP_054951766.1 and WP_054951767.1

8. NADH dehydrogenase (menaquinone-8 & 0 protons)
   H+ + Menaquinone 8 + NADH -> Menaquinol 8 + NAD+  (cytosol)
   Genes: WP_054952274.1

9. NADH dehydrogenase (ubiquinone-8 )
   H+ + NADH + Ubiquinone-8 -> NAD+ + Ubiquinol-8  (cytosol)
   Genes: WP_054952274.1

10. NADH dehydrogenase (demethylmenaquinone-8 & 0 protons)
   2-Demethylmenaquinone 8 + H+ + NADH -> 2-Demethylmenaquinol 8 + NAD+  (cytosol)
   Genes: WP_054952274.1

11. NADPH Quinone Reductase (Ubiquinone-8)
   H+ + NADPH + Ubiquinone-8 -> NADP+ + Ubiquinol-8  (cytosol)
   Genes: WP_054952450.1 or WP_082418199.1

12. NAD transhydrogenase, EC 1.6.1.3
   NAD+ + NADPH -> NADH + NADP+  (cytosol)
   Genes: WP_054952196.1 and WP_054952197.1

13. QRr
   H+ + NADPH + Ubiquinone -> NADP+ + Ubiquinol  (cytosol)
   Genes: WP_054952981.1

14. NAD(P) transhydrogenase, EC 1.6.1.1
   NADH [cytosol] + NADP+ [cytosol] + 2 H+ [extracellular space] -> 2 H+ [cytosol] + NAD+ [cytosol] + NADPH [cytosol]
   Genes: WP_054952196.1 and WP_054952197.1

15. NAD(P) transhydrogenase (periplasm), EC 1.6.1.1
   NADH [cytosol] + NADP+ [cytosol] + 2 H+ [periplasm] -> 2 H+ [cytosol] + NAD+ [cytosol] + NADPH [cytosol]
   Genes: WP_054952196.1 and WP_054952197.1

16. Thioredoxin reductase (NADPH), EC 1.8.1.9
   H+ + NADPH + Oxidized thioredoxin -> NADP+ + Reduced thioredoxin  (cytosol)
   Genes: WP_054952254.1 or WP_054952892.1 or WP_054953830.1

17. CYO1a
   2 H+ [cytosol] + 2 Ferricytochrome c [cytosol] + Ubiquinol [cytosol] -> 2 H+ [extracellular space] + 2 Ferrocytochrome c C42H53FeN8O6S2 [cytosol] + Ubiquinone [cytosol]
   Genes: WP_054953514.1 and WP_054953515.1 and WP_054953516.1

18. CYO1b
   0.5 O2 + 2 Ferrocytochrome c C42H53FeN8O6S2 -> H2O + 2 Ferricytochrome c  (cytosol)
   Genes: WP_054953505.1 and WP_054953517.1 and WP_082418348.1 and WP_082418377.1

Genes: WP_054953514.1, WP_054953515.1, WP_054953516.1, WP_054953505.1, WP_054953517.1, WP_082418348.1, WP_082418377.1, WP_054952241.1, WP_054952242.1, WP_054952243.1, WP_054952244.1, WP_054952599.1, WP_054952600.1, WP_054952598.1, WP_054951765.1, WP_054951766.1, WP_054951767.1, WP_054952274.1, WP_054952450.1, WP_082418199.1, WP_054952196.1, WP_054952197.1, WP_054951755.1, WP_054952981.1, WP_054952254.1, WP_054952892.1, WP_054953830.1